SRR9274971.asm1 (Gibbons-Lab/2021_microbiome_course_data): Reactions with no subsystem
Organism: an organism or community that the file does not name
59 reactions and 50 genes.

1. Aryl alcohol dehydrogenase
   Nicotinamide adenine dinucleotide - reduced + Phenylacetaldehyde <-> Nicotinamide adenine dinucleotide + Phenylethyl alcohol  (cytosol)
   Genes: k141_993_1

2. Acyl-CoA dehydrogenase (decanoyl-CoA), EC 1.3.99.3
   Decanoyl-CoA (n-C10:0CoA) + Nicotinamide adenine dinucleotide -> Trans-Dec-2-enoyl-CoA + H+ + Nicotinamide adenine dinucleotide - reduced  (cytosol)
   Genes: k141_1007_13

3. Acyl-CoA dehydrogenase (dodecanoyl-CoA)
   Dodecanoyl-CoA (n-C12:0CoA) + Nicotinamide adenine dinucleotide -> Trans-Dodec-2-enoyl-CoA + H+ + Nicotinamide adenine dinucleotide - reduced  (cytosol)
   Genes: k141_1007_13

4. Aconitase I
   Citrate <-> Cis-Aconitate + H2O  (cytosol)
   Genes: k141_569_1

5. Aconitase II
   Cis-Aconitate + H2O <-> Isocitrate  (cytosol)
   Genes: k141_569_1

6. Phosphoadenylyl selenate reductase  thioredoxin
   3'-Phosphoadenylylselenate + Reduced thioredoxin -> 2 H+ + Adenosine 3',5'-bisphosphate + Selenite + Oxidized thioredoxin  (cytosol)
   Genes: k141_452_2 or k141_58_12 or k141_669_10

7. Phosphomethylpyrimidine synthase
   5-amino-1-(5-phospho-D-ribosyl)imidazole + S-Adenosyl-L-methionine -> 4-Amino-2-methyl-5-phosphomethylpyrimidine + Carbon monoxide + 5'-Deoxyadenosine + Formate + H+ + L-Methionine  (cytosol)
   Genes: k141_520_11

8. 4-amino-5-hydroxymethyl-2-methylpyrimidine 5-phosphotransferase (ATP)
   4-Amino-2-methyl-5-phosphomethylpyrimidine + ATP -> 2-Methyl-4-amino-5-hydroxymethylpyrimidine diphosphate + ADP + H+  (cytosol)

9. Biomass reaction
   0.000223 10-Formyltetrahydrofolate + 0.513689 L-Alanine + 0.000223 S-Adenosyl-L-methionine + 0.295792 L-Arginine + 0.241055 L-Asparagine + 0.241055 L-Aspartate + 54.1248 ATP + 0.005205 Calcium + 0.005205 Chloride + 0.000576 Coenzyme A + 0.0001 Co2+ + 0.133508 CTP + 0.000709 Copper + 0.09158 L-Cysteine + 0.026166 DATP + 0.027017 DCTP + 0.027017 DGTP + 0.026166 DTTP + 0.000223 Flavin adenine dinucleotide oxidized + 0.006715 Fe2+ + 0.007808 Iron (Fe3+) + 0.26316 L-Glutamine + 0.26316 L-Glutamate + 0.612638 Glycine + 0.215096 GTP + 48.6015 H2O + 0.094738 L-Histidine + 0.290529 L-Isoleucine + 0.195193 Potassium + 0.450531 L-Leucine + 0.343161 L-Lysine + 0.153686 L-Methionine + 0.008675 Magnesium + 0.000223 5,10-Methylenetetrahydrofolate + 0.000691 Manganese + 0.0001 Menaquinol 8 + 0.001831 Nicotinamide adenine dinucleotide + 0.000447 Nicotinamide adenine dinucleotide phosphate + 0.185265 L-Phenylalanine + 0.221055 L-Proline + 0.000223 Pyridoxal 5'-phosphate + 0.000223 Riboflavin C17H20N4O6 + 0.215792 L-Serine + 0.004338 Sulfate + 0.000223 5,6,7,8-Tetrahydrofolate + 0.000223 Thiamine diphosphate + 0.253687 L-Threonine + 0.056843 L-Tryptophan + 0.137896 L-Tyrosine + 0.1 Undecaprenyl-diphospho-N-acetylmuramoyl-(N-acetylglucosamine)-L-ala-D-glu-meso-2,6-diaminopimeloyl-D-ala-D-ala + 0.144104 UTP + 0.423162 L-Valine + 0.000341 Zinc -> 53.95 ADP + 53.95 H+ + 53.9457 Phosphate + 0.773903 Diphosphate  (cytosol)

10. Phosphoribosylaminoimidazole carboxylase
   5-amino-1-(5-phospho-D-ribosyl)imidazole + ATP + CO2 + H2O -> 5-Carboxyamino-1-(5-phospho-D-ribosyl)imidazole + ADP + 2 H+ + Phosphate  (cytosol)
   Genes: k141_1068_121

11. Phosphoribosylaminoimidazole carboxymutase
   5-Carboxyamino-1-(5-phospho-D-ribosyl)imidazole -> 5-amino-1-(5-phospho-D-ribosyl)imidazole-4-carboxylate  (cytosol)
   Genes: k141_1068_581

12. Anthranilate synthase (NH3)
   Chorismate + Ammonia -> Anthranilate + H2O + Pyruvate  (cytosol)
   Genes: k141_14_5 and k141_680_25

13. Pyruvate acetaldehydetransferase (decarboxylating)
   2 H+ + Pyruvate + Thiamine diphosphate -> 2-(alpha-Hydroxyethyl)thiamine diphosphate + CO2  (cytosol)
   Genes: k141_1083_1 and k141_304_242 and k141_304_243

14. 2-aceto-2-hydroxybutanoate synthase
   2-(alpha-Hydroxyethyl)thiamine diphosphate + 2-Oxobutanoate -> (S)-2-Aceto-2-hydroxybutanoate + H+ + Thiamine diphosphate  (cytosol)
   Genes: k141_1083_1 and k141_304_242 and k141_304_243

15. PDC
   2-(alpha-Hydroxyethyl)thiamine diphosphate <-> Acetaldehyde + Thiamine diphosphate  (cytosol)

16. Acetolactate synthase
   2-(alpha-Hydroxyethyl)thiamine diphosphate + Pyruvate -> (S)-2-Acetolactate + H+ + Thiamine diphosphate  (cytosol)
   Genes: k141_1083_1 and k141_304_242 and k141_304_243

17. L-asparaginase
   L-Asparagine + H2O -> L-Aspartate + H+ + Ammonia  (cytosol)
   Genes: k141_323_2

18. L-aspartate oxidase (deaminating; oxaloacetate)
   L-Aspartate + H2O + O2 -> Hydrogen peroxide + H+ + Ammonia + Oxaloacetate  (cytosol)
   Genes: k141_10_8

19. Catalase  periplasm
   2 Hydrogen peroxide -> 2 H2O + O2  (periplasm)
   Genes: k141_254_1

20. Carbamate kinase
   ATP + CO2 + Ammonia -> ADP + Carbamoyl phosphate + H+  (cytosol)
   Genes: k141_414_12

21. CTP synthase (NH3)
   ATP + Ammonia + UTP -> ADP + CTP + H+ + Phosphate  (cytosol)
   Genes: k141_680_107

22. Cyanate aminohydrolase
   Cyanate + 2 H+ + Bicarbonate -> 2 CO2 + Ammonia  (cytosol)

23. Cysteine lyase (nadph)
   L-Cysteine + H+ + Nicotinamide adenine dinucleotide phosphate - reduced -> L-Alanine + Hydrogen sulfide + Nicotinamide adenine dinucleotide phosphate  (cytosol)
   Genes: k141_680_103

24. Dihydromonapterin reductase
   Dihydromonapterin + H+ + Nicotinamide adenine dinucleotide - reduced -> Nicotinamide adenine dinucleotide + Tetrahydromonapterin  (cytosol)
   Genes: k141_523_4

25. Diaminohydroxyphosphoribosylaminopyrimidine deaminase
   2 5 Diamino 6 hydroxy 4 5 phosphoribosylamino pyrimidine + H2O -> 5-Amino-6-(5'-phosphoribosylamino)uracil + Ammonia  (cytosol)
   Genes: k141_399_1

26. FGFT
   N2-Formyl-N1-(5-phospho-D-ribosyl)glycinamide + 2 H+ + 5,6,7,8-Tetrahydrofolate -> N1-(5-Phospho-D-ribosyl)glycinamide + H2O + 5,10-Methenyltetrahydrofolate  (cytosol)
   Genes: k141_1061_2 or k141_265_2

27. Flavodoxin reductase (NADPH), EC 1.19.1.1
   Flavodoxin (oxidized) - obsolete + H+ + Nicotinamide adenine dinucleotide phosphate - reduced -> Flavodoxin (reduced) - obsolete + Nicotinamide adenine dinucleotide phosphate  (cytosol)
   Genes: (k141_178_42 and k141_331_8) or (k141_178_42 and k141_522_4)

28. Glutamine synthetase
   ATP + L-Glutamate + Ammonia -> ADP + L-Glutamine + Phosphate  (cytosol)
   Genes: k141_635_21

29. Glutamyl tRNA synthetase
   ATP + L-Glutamate + TRNA (Glu) -> AMP + L-Glutamyl-tRNA(Glu) + Diphosphate  (cytosol)
   Genes: k141_864_1

30. Glycine oxidase
   Glycine + H2O + O2 -> Glyoxylate + Hydrogen peroxide + H+ + Ammonia  (cytosol)
   Genes: k141_520_15

31. Carboxylic acid dissociation
   H+ + Bicarbonate <-> Carbonic acid  (cytosol)
   Genes: none (spontaneous)

32. Histidinol dehydrogenase
   L-Histidinol + Nicotinamide adenine dinucleotide -> 2 H+ + L-Histidinal + Nicotinamide adenine dinucleotide - reduced  (cytosol)
   Genes: k141_664_5

33. Histidinal dehydrogenase
   H2O + L-Histidinal + Nicotinamide adenine dinucleotide -> H+ + L-Histidine + Nicotinamide adenine dinucleotide - reduced  (cytosol)
   Genes: k141_664_5

34. Hydroxymethylbilane synthase
   H2O + 4 Porphobilinogen -> 4 H+ + Hydroxymethylbilane + 4 Ammonia  (cytosol)
   Genes: k141_669_32

35. 2--hydroxyphenylacetate hydroxylase
   2-Hydroxyphenylacetate + H+ + Nicotinamide adenine dinucleotide - reduced + O2 -> H2O + Homogentisate + Nicotinamide adenine dinucleotide  (cytosol)

36. Malolactic enzyme
   H+ + L-Malate -> CO2 + L-Lactate  (cytosol)
   Genes: k141_993_2

37. 2C-methyl-D-erythritol 2,4 cyclodiphosphate dehydratase (FRDX)
   2-C-methyl-D-erythritol 2,4-cyclodiphosphate + 2 Reduced ferredoxin + H+ -> 2 Oxidized ferredoxin + 1-hydroxy-2-methyl-2-(E)-butenyl 4-diphosphate + H2O  (cytosol)
   Genes: k141_6_306

38. Metb1 (rev)
   O Acetyl L homoserine + L-Cysteine <-> Acetate + L-Cystathionine + H+  (cytosol)
   Genes: k141_1068_572

39. NADH peroxidase, EC 1.11.1.1
   Hydrogen peroxide + H+ + Nicotinamide adenine dinucleotide - reduced -> 2 H2O + Nicotinamide adenine dinucleotide  (cytosol)
   Genes: k141_1100_1 and k141_1100_2

40. NADH oxidase, EC 1.6.3.1, 1.6.3.3
   H+ + Nicotinamide adenine dinucleotide - reduced + O2 -> Hydrogen peroxide + Nicotinamide adenine dinucleotide  (cytosol)
   Genes: k141_1016_2

41. Phosphonate hydrogenase (periplasm)
   H2O + Phosphonate -> Hydrogen + Phosphate  (periplasm)
   Genes: k141_217_3

42. Prenyl transferase
   Farnesyl diphosphate + 4 Isopentenyl diphosphate -> All-trans-Heptaprenyl diphosphate + 4 Diphosphate  (cytosol)
   Genes: k141_917_33

43. L-threonine deaminase
   L-Threonine -> 2-Oxobutanoate + H+ + Ammonia  (cytosol)
   Genes: k141_669_2

44. Thymidine kinase GTPThymidine
   GTP + Thymidine -> DTMP + GDP + H+  (cytosol)
   Genes: k141_464_2

45. Tryptophan synthase
   C'-(3-Indolyl)-glycerol 3-phosphate -> Glyceraldehyde 3-phosphate + Indole  (cytosol)
   Genes: k141_680_24 and k141_910_3

46. Tryptophan synthase
   Indole + L-Serine <-> H2O + L-Tryptophan  (cytosol)
   Genes: k141_680_24 and k141_910_3

47. Aromatic amino acid aminotransferase phenylalanine
   Indolepyruvate + L-Phenylalanine <-> Phenylpyruvate + L-Tryptophan  (cytosol)
   Genes: k141_304_356

48. Aromatic amino acid aminotransferase phenylalanine
   4-Methyl-2-oxopentanoate + L-Phenylalanine <-> L-Leucine + Phenylpyruvate  (cytosol)
   Genes: k141_304_356

49. Aromatic amino acid aminotransferase tryptophan
   4-Methyl-2-oxopentanoate + L-Tryptophan <-> Indolepyruvate + L-Leucine  (cytosol)
   Genes: k141_304_356

50. Aromatic amino acid aminotransferase tryptophan
   (S)-3-Methyl-2-oxopentanoate + L-Tryptophan <-> L-Isoleucine + Indolepyruvate  (cytosol)
   Genes: k141_304_356

51. Aromatic amino acid aminotransferase phenylalanine
   (S)-3-Methyl-2-oxopentanoate + L-Phenylalanine <-> L-Isoleucine + Phenylpyruvate  (cytosol)
   Genes: k141_304_356

52. Aromatic amino acid aminotransferase tyrosine
   (S)-3-Methyl-2-oxopentanoate + L-Tyrosine <-> 3-(4-Hydroxyphenyl)pyruvate + L-Isoleucine  (cytosol)
   Genes: k141_304_356

53. Aromatic amino acid aminotransferase tyrosine
   4-Methyl-2-oxopentanoate + L-Tyrosine <-> 3-(4-Hydroxyphenyl)pyruvate + L-Leucine  (cytosol)
   Genes: k141_304_356

54. Aromatic amino acid aminotransferase tyrosine
   Phenylpyruvate + L-Tyrosine <-> 3-(4-Hydroxyphenyl)pyruvate + L-Phenylalanine  (cytosol)
   Genes: k141_304_356

55. Aromatic amino acid aminotransferase tyrosine
   Indolepyruvate + L-Tyrosine <-> 3-(4-Hydroxyphenyl)pyruvate + L-Tryptophan  (cytosol)
   Genes: k141_304_356

56. L-phenylalanine oxidoreductase (decarboxylating)
   O2 + L-Phenylalanine -> CO2 + H2O + 2 Phenylacetamide  (cytosol)

57. Amidase
   H2O + 2 Phenylacetamide -> H+ + Ammonia + Phenylacetic acid  (cytosol)
   Genes: k141_912_58

58. Phosphoadenylyl selenate reductase  glutaredoxin
   3'-Phosphoadenylylselenate + Glutaredoxin (reduced) -> Glutaredoxin (oxidized) + 2 H+ + Adenosine 3',5'-bisphosphate + Selenite  (cytosol)
   Genes: k141_211_54

59. Glutaredoxin reductase, EC 1.8.4.2
   Glutaredoxin (oxidized) + 2 Reduced glutathione -> Glutaredoxin (reduced) + Oxidized glutathione  (cytosol)
   Genes: k141_1071_6 or k141_211_54 or k141_321_1 or k141_800_2